One subsystem of 1496.6004.PATRIC.KEGGprot.bhi (csbl/cdifficile_diet_interactions), a genome-scale metabolic model of an organism or community that the file does not name: 3 reactions and 4 genes.
The model file names no subsystems; reactions are grouped by the subsystem or pathway that their identifiers have in BiGG, VMH, KEGG or MetaCyc, so a group may be only a fragment of its pathway.
The model names genes by KEGG entries, such as lmoi:VV02_16325. These are probably homologs, not this organism's own genes.

1. 4-isopropenyl-7-methyloxepan-2-one lactonohydrolase, EC 3.1.1.83
   (4S,7R)-4-Isopropenyl-7-methyl-2-oxo-oxepanone + H2O → (3S)-6-Hydroxy-3-isopropenyl-heptanoate + H+  (cytosol)
   Genes: lmoi:VV02_16325 or kphy:AOZ06_24390

2. Perillyl-alcohol:NAD+ oxidoreductase, EC 1.1.1.144
   Perillyl alcohol + NAD ⇌ Perillaldehyde + NADH + H+  (cytosol)
   Genes: ag:AAC25032

3. Aldehyde:NAD+ oxidoreductase, EC 1.2.1.3
   Perillaldehyde + H2O + NAD ⇌ Perillic acid + NADH + 2 H+  (cytosol)
   Genes: cdf:CD630_22060

Genes: cdf:CD630_22060, lmoi:VV02_16325, kphy:AOZ06_24390, ag:AAC25032

Subsystem: Limonene and pinene degradation